F_prausnitzii_A2165 (cumbof/muODE): pyruvate fermentation to butanoate
Organism: an organism or community that the file does not name
46 reactions and 5 genes.

1. Succinyl-CoA:acetyl-CoA C-acyltransferase, EC 2.3.1.16, 2.3.1.9
   CoA + 3-Oxoadipyl-CoA → Acetyl-CoA + Succinyl-CoA  (cytosol)
   Genes: CP022479_1_355

2. Acetyl-CoA:acetyl-CoA C-acetyltransferase, EC 2.3.1.16, 2.3.1.9
   2 Acetyl-CoA ⇌ CoA + Acetoacetyl-CoA  (cytosol)
   Genes: CP022479_1_355

3. (S)-3-Hydroxybutanoyl-CoA:NAD+ oxidoreductase, EC 1.1.1.35
   NAD + (S)-3-Hydroxybutyryl-CoA ⇌ H+ + NADH + Acetoacetyl-CoA  (cytosol)
   Genes: CP022479_1_353

4. acetyl-CoA:propanoyl-CoA 2-C-acetyltransferase, EC 2.3.1.16, 2.3.1.9
   Acetyl-CoA + Propionyl-CoA ⇌ CoA + 2-Methylacetoacetyl-CoA  (cytosol)
   Genes: CP022479_1_355

5. butanoyl-CoA:acetyl-CoA C-butanoyltransferase, EC 2.3.1.16, 2.3.1.9
   Acetyl-CoA + Butyryl-CoA ⇌ CoA + 3-Oxohexanoyl-CoA  (cytosol)
   Genes: CP022479_1_355

6. (S)-Hydroxyhexanoyl-CoA:NAD+ oxidoreductase, EC 1.1.1.35
   NAD + (S)-Hydroxyhexanoyl-CoA ⇌ H+ + NADH + 3-Oxohexanoyl-CoA  (cytosol)
   Genes: CP022479_1_353

7. Octanoyl-CoA:acetyl-CoA C-acyltransferase, EC 2.3.1.16, 2.3.1.9
   Acetyl-CoA + Octanoyl-CoA ⇌ CoA + 3-Oxodecanoyl-CoA  (cytosol)
   Genes: CP022479_1_355

8. (S)-Hydroxydecanoyl-CoA:NAD+ oxidoreductase, EC 1.1.1.35
   NAD + (S)-Hydroxydecanoyl-CoA ⇌ H+ + NADH + 3-Oxodecanoyl-CoA  (cytosol)
   Genes: CP022479_1_353

9. myristoyl-CoA:acetylCoA C-myristoyltransferase, EC 2.3.1.16, 2.3.1.9
   Acetyl-CoA + Myristoyl-CoA ⇌ CoA + 3-Oxopalmitoyl-CoA  (cytosol)
   Genes: CP022479_1_355

10. (S)-3-Hydroxyhexadecanoyl-CoA:NAD+ oxidoreductase, EC 1.1.1.35
   NAD + (S)-3-Hydroxyhexadecanoyl-CoA ⇌ H+ + NADH + 3-Oxopalmitoyl-CoA  (cytosol)
   Genes: CP022479_1_353

11. Decanoyl-CoA:acetyl-CoA C-acyltransferase, EC 2.3.1.16, 2.3.1.9
   Acetyl-CoA + Decanoyl-CoA ⇌ CoA + 3-Oxododecanoyl-CoA  (cytosol)
   Genes: CP022479_1_355

12. (S)-3-Hydroxydodecanoyl-CoA:NAD+ oxidoreductase, EC 1.1.1.35
   NAD + (S)-3-Hydroxydodecanoyl-CoA ⇌ H+ + NADH + 3-Oxododecanoyl-CoA  (cytosol)
   Genes: CP022479_1_353

13. Hexanoyl-CoA:acetyl-CoA C-acyltransferase, EC 2.3.1.16, 2.3.1.9
   Acetyl-CoA + Hexanoyl-CoA ⇌ CoA + 3-Oxooctanoyl-CoA  (cytosol)
   Genes: CP022479_1_355

14. (S)-Hydroxyoctanoyl-CoA:NAD+ oxidoreductase, EC 1.1.1.35
   NAD + (S)-Hydroxyoctanoyl-CoA ⇌ H+ + NADH + 3-Oxooctanoyl-CoA  (cytosol)
   Genes: CP022479_1_353

15. rxn03796, EC 2.3.1.16, 2.3.1.9
   CoA + Benzoyl acetyl-CoA ⇌ H+ + Acetyl-CoA + Benzoyl-CoA  (cytosol)
   Genes: CP022479_1_355

16. Acyl-CoA:acetyl-CoA C-acyltransferase, EC 2.3.1.16, 2.3.1.9
   Acetyl-CoA + Acyl-CoA ⇌ CoA + 3-Oxoacyl-CoA  (cytosol)
   Genes: CP022479_1_355

17. (3S)-3-Hydroxyacyl-CoA:NAD+ oxidoreductase, EC 1.1.1.35
   NAD + (S)-3-Hydroxyacyl-CoA ⇌ H+ + NADH + 3-Oxoacyl-CoA  (cytosol)
   Genes: CP022479_1_353

18. pyruvate ferredoxin oxidoreductase, EC 1.2.7.1
   H+ + CO2 + Acetyl-CoA + 2 Reducedferredoxin ⇌ Pyruvate + CoA + 2 Oxidizedferredoxin  (cytosol)

19. Butyryl-CoA dehydrogenase (Etf complex), EC 1.3.1.109
   2 NADH + Crotonyl-CoA + 2 Oxidizedferredoxin → 2 NAD + Butyryl-CoA + 2 Reducedferredoxin  (cytosol)
   Genes: CP022479_1_350 or CP022479_1_351

20. Lauroyl-CoA:acetyl-CoA C-acyltransferase, EC 2.3.1.16, 2.3.1.9
   Acetyl-CoA + Lauroyl-CoA ⇌ CoA + 3-Oxotetradecanoyl-CoA  (cytosol)
   Genes: CP022479_1_355

21. (S)-3-Hydroxytetradecanoyl-CoA:NAD+ oxidoreductase, EC 1.1.1.35
   H+ + NADH + 3-Oxotetradecanoyl-CoA → NAD + (S)-3-Hydroxytetradecanoyl-CoA  (cytosol)
   Genes: CP022479_1_353

22. rxn07681, EC 2.3.1.16, 2.3.1.9
   Acetyl-CoA + OPC6-CoA ⇌ CoA + 3-Oxo-OPC8-CoA  (cytosol)
   Genes: CP022479_1_355

23. rxn07680, EC 1.1.1.35
   NAD + 3-Hydroxy-OPC8-CoA ⇌ H+ + NADH + 3-Oxo-OPC8-CoA  (cytosol)
   Genes: CP022479_1_353

24. rxn07685, EC 2.3.1.16, 2.3.1.9
   Acetyl-CoA + OPC4-CoA ⇌ CoA + 3-Oxo-OPC6-CoA  (cytosol)
   Genes: CP022479_1_355

25. rxn07684, EC 1.1.1.35
   NAD + 3-Hydroxy-OPC6-CoA ⇌ H+ + NADH + 3-Oxo-OPC6-CoA  (cytosol)
   Genes: CP022479_1_353

26. rxn07689, EC 2.3.1.16, 2.3.1.9
   Acetyl-CoA + (+)-7-Isojasmonic acid CoA ⇌ CoA + 3-Oxo-OPC4-CoA  (cytosol)
   Genes: CP022479_1_355

27. rxn07688, EC 1.1.1.35
   NAD + 3-Hydroxy-OPC4-CoA ⇌ H+ + NADH + 3-Oxo-OPC4-CoA  (cytosol)
   Genes: CP022479_1_353

28. rxn07727, EC 2.3.1.16, 2.3.1.9
   Acetyl-CoA + (4Z,7Z,10Z,13Z,16Z,19Z)-Docosahexaenoyl-CoA ⇌ CoA + (6Z,9Z,12Z,15Z,18Z,21Z)-3-Oxotetracosahexa-6,9,12,15,18,21-enoyl-CoA  (cytosol)
   Genes: CP022479_1_355

29. rxn07743, EC 2.3.1.16, 2.3.1.9
   Acetyl-CoA + (4Z,7Z,10Z,13Z,16Z)-Docosapentaenoyl-CoA ⇌ CoA + (6Z,9Z,12Z,15Z,18Z)-3-Oxotetracosapenta-6,9,12,15,18-enoyl-CoA  (cytosol)
   Genes: CP022479_1_355

30. 7-methyl-3-oxo-6-octenoyl-CoA:acetyl-CoA C-acyltransferase, EC 2.3.1.16, 2.3.1.9
   CoA + 7-Methyl-3-oxo-6-octenoyl-CoA ⇌ Acetyl-CoA + 5-Methylhex-4-enoyl-CoA  (cytosol)
   Genes: CP022479_1_355

31. 3-methylcrotonyl-CoA:acetyl-CoA C-acyltransferase, EC 2.3.1.16, 2.3.1.9
   CoA + 5-Methyl-3-oxo-4-hexenoyl-CoA ⇌ H+ + Acetyl-CoA + Dimethylacryloyl-CoA  (cytosol)
   Genes: CP022479_1_355

32. ATP:butanoate 1-phosphotransferase, EC 2.7.2.7, 2.7.2.1, 2.7.2.15, 2.7.2.14
   ATP + Butyrate ⇌ ADP + Butanoylphosphate  (cytosol)

33. (S)-3-Hydroxybutanoyl-CoA hydro-lyase, EC 4.2.1.150
   (S)-3-Hydroxybutyryl-CoA ⇌ H2O + Crotonyl-CoA  (cytosol)
   Genes: CP022479_1_354

34. (3R)-3-Hydroxybutanoyl-CoA hydro-lyase, EC 4.2.1.150
   (R)-3-Hydroxybutanoyl-CoA ⇌ H2O + Crotonyl-CoA  (cytosol)
   Genes: CP022479_1_354

35. rxn03874, EC 4.2.1.150
   H2O + H+ + Crotonyl-CoA ⇌ 3-Hydroxybutanoyl-CoA  (cytosol)
   Genes: CP022479_1_354

36. ATP:branched-chain-fatty-acid 1-phosphotransferase, EC 2.7.2.7, 2.7.2.1, 2.7.2.15, 2.7.2.14
   H+ + ATP + Isobutyrate ⇌ ADP + 2-Methylpropionyl phosphate  (cytosol)

37. 3alpha,7alpha,24-trihydroxy-5beta-cholestanoyl-CoA:NAD+ oxidoreductase, EC 1.1.1.35
   NAD + 3alpha,7alpha,24-Trihydroxy-5beta-cholestanoyl-CoA ⇌ H+ + NADH + 3alpha,7alpha-Dihydroxy-5beta-24-oxocholestanoyl-CoA  (cytosol)
   Genes: CP022479_1_353

38. acetyl-CoA C-acyltransferase, putative / 3-ketoacyl-CoA thiolase, putative, EC 2.3.1.16, 2.3.1.9
   CoA + 3alpha,7alpha-Dihydroxy-5beta-24-oxocholestanoyl-CoA → Propionyl-CoA + Chenodeoxyglycocholoyl-CoA  (cytosol)
   Genes: CP022479_1_355

39. 3alpha,7alpha,12alpha,24-tetrahydroxy-5beta-cholestanoyl-CoA:NAD+ oxidoreductase, EC 1.1.1.35
   NAD + 3alpha,7alpha,12alpha,24-Tetrahydroxy-5beta-cholestanoyl-CoA ⇌ H+ + NADH + 3alpha,7alpha,12alpha-Trihydroxy-5beta-24-oxocholestanoyl-CoA  (cytosol)
   Genes: CP022479_1_353

40. 3alpha,7alpha,12alpha,24-tetrahydroxy-5beta-cholestanoyl-CoA:NAD+ oxidoreductase, EC 1.1.1.35
   NAD + (24R,25R)-3alpha,7alpha,12alpha,24-Tetrahydroxy-5beta-cholestan-26- oyl-CoA ⇌ H+ + NADH + 3alpha,7alpha,12alpha-Trihydroxy-5beta-24-oxocholestanoyl-CoA  (cytosol)
   Genes: CP022479_1_353

41. (3S)-3-Hydroxyacyl-CoA:NAD+ oxidoreductase, EC 1.1.1.35
   NAD + (Hydroxymethylphenyl)succinyl-CoA ⇌ H+ + NADH + Benzoylsuccinyl-CoA  (cytosol)
   Genes: CP022479_1_353

42. (S)-3-hydroxyacyl-CoA:NAD+ oxidoreductase, EC 1.1.1.35
   H+ + NADH + 3-Oxoadipyl-CoA → NAD + (3S)-3-Hydroxyadipyl-CoA  (cytosol)
   Genes: CP022479_1_353

43. 3-hydroxy-5-methylhex-4-enoyl-CoA:NAD+ oxidoreductase, EC 1.1.1.35
   NAD + 3-Hydroxy-5-methylhex-4-enoyl-CoA ⇌ H+ + NADH + 5-Methyl-3-oxo-4-hexenoyl-CoA  (cytosol)
   Genes: CP022479_1_353

44. 3-hydroxyacyl-CoA dehydrogenase (3-oxooctadecanoyl-CoA), EC 1.1.1.35
   NAD + (S)-3-Hydroxyoctadecanoyl-CoA → H+ + NADH + 3-Oxostearoyl-CoA  (cytosol)
   Genes: CP022479_1_353

45. 3-ketoacyl-CoA thiolase, EC 2.3.1.16, 2.3.1.9
   CoA + 3-Oxostearoyl-CoA → H+ + Acetyl-CoA + Palmitoyl-CoA  (cytosol)
   Genes: CP022479_1_355

46. 3-Hydroxy-2-methylpropanoate:NAD+ oxidoreductase, EC 1.1.1.35
   NAD + (2R)-3-hydroxy-2-methylpropanoate ⇌ H+ + NADH + (2S)-2-methyl-3-oxopropanoate  (cytosol)
   Genes: CP022479_1_353

Genes: CP022479_1_355, CP022479_1_353, CP022479_1_354, CP022479_1_350, CP022479_1_351